One subsystem of AGORA2 Escherichia coli NCCP15647, a genome-scale metabolic model of Escherichia coli NCCP15647, version 2.01: 8 reactions and 9 genes.

- 2-Dehydro-3-deoxy-L-pentonate -> 2,5-Dioxopentanoate + H2O in the cytosol. 2-Dehydro-3-deoxy-L-arabinonate hydro-lyase (EC 4.2.1.43), encoded by WP_000048190.1 or WA3_RS0125395.
- L-ascorbate-6-phosphate + H2O -> 3-keto-L-gulonate-6-phosphate + H+ in the cytosol. L-ascorbate 6-phosphate lactonase (EC 3.1.1.-), encoded by WA3_RS0103715.
- D-Galactarate -> 5-Dehydro-4-deoxy-D-glucarate + H2O in the cytosol. galactarate dehydratase (EC 4.2.1.42), encoded by WA3_RS0106440 or WA3_RS0118450.
- 5-Dehydro-4-deoxy-D-glucarate -> 2-Hydroxy-3-oxopropanoate + Pyruvate in the cytosol. 5-dehydro-4-deoxyglucarate aldolase (EC 4.1.2.20), encoded by WA3_RS0106425.
- 2-Hydroxy-3-oxopropanoate + Pyruvate <-> 2-Dehydro-3-deoxy-D-glucarate in the cytosol. 2-dehydro-3-deoxyglucarate aldolase (EC 4.1.2.20), encoded by WA3_RS0106425.
- D-glucarate(2-) -> 5-Dehydro-4-deoxy-D-glucarate + H2O in the cytosol. glucarate dehydratase (EC 4.2.1.40), encoded by WA3_RS0110900 or WP_000098237.1.
- D-glucarate(2-) -> 2-Dehydro-3-deoxy-D-glucarate + H2O in the cytosol. D-glucarate hydro-lyase (EC 4.2.1.40), encoded by WA3_RS0110900 or WP_000098237.1.
- L-gulono-1,4-lactone + H2O <-> L-gulonate + H+ in the cytosol. L-Gulono-1,4-lactone lactonohydrolase, encoded by WP_000635545.1.

Subsystem: Ascorbate and aldarate metabolism